A KEGG organism pathway
Organism: Citrobacter sp. TBCP-5362 (Prokaryotes > Bacteria > Enterobacteria > Citrobacter)
Projected from a reference pathway through KEGG orthologs, so not all of it need apply to this organism.
Only part of this genome's gene assignments is listed here.

Genes
FD428_17560: fimbrial assembly protein [K07345]

The pathway described above: Shigellosis - Citrobacter sp. TBCP-5362
KEGG pathway ciq05131
Class: Human Diseases > Infectious disease: bacterial
